Path2Models BMID000000141804: Reactions with no subsystem (part 3 of 4)
Organism: Sulfurimonas autotrophica (strain ATCC BAA-671 / DSM 16294 / JCM 11897 / OK10)
561 reactions and 359 genes.

- a cis-delta7-C26:1-[acp] + a malonyl-[acp] <-> a cis-delta9-3-oxo-C28:1-[acp] + CO(2) + holo-[acyl-carrier protein] in the intracellular. MNXR64033_i (EC 2.3.1.41), no gene assigned.
- a 3-oxo-petroslinoyl-[acp] + CO(2) + holo-[acyl-carrier protein] <-> a Δ4-hexadecenoyl-[acp] + a malonyl-[acp] in the intracellular. MNXR37790_i, no gene assigned.
- a 3-oxo-glutaryl-[acp] methyl ester + CoA + CO(2) <-> a malonyl-[acp] + malonyl-CoA methyl ester in the intracellular. MNXR62388_i (EC 2.3.1.180), no gene assigned.
- a cis-Δ3-decenoyl-[acp] + a malonyl-[acp] <-> a 3-oxo-cis-Δ5-dodecenoyl-[acp] + CO(2) + holo-[acyl-carrier protein] in the intracellular. MNXR37931_i, no gene assigned.
- intracellular S0 + holo-[acyl-carrier protein] <-> a perthiol + intracellular S0 in the intracellular. MNXR37479_i, no gene assigned.
- a DsrEFH complex + a perthiol <-> [DsrEFH complex] persulfide + holo-[acyl-carrier protein] in the intracellular. MNXR37480_i, no gene assigned.
- a DsrEFH complex + [DsrC] persulfide <-> [DsrEFH complex] persulfide + a DsrC sulfur carrier protein in the intracellular. MNXR21810_i, no gene assigned.
- a DsrC protein with an intramolecular disulfide bond <-> a DsrC sulfur carrier protein in the intracellular. MNXR21792_i, no gene assigned.
- phosphate + acyl-[acyl-carrier protein] <-> acyl monophosphate + holo-[acyl-carrier protein] in the intracellular. MNXR63780_i, no gene assigned.
- 1-acyl-sn-glycerol 3-phosphate + phosphate <-> acyl monophosphate + sn-glycerol 3-phosphate(2-) in the intracellular. MNXR37894_i (EC 2.3.1.-), encoded by MetaCyc_GH0V_711_MONOMER.
- sn-glycerol 1-phosphate(2-) + a diacylglycerol prolipoprotein <-> a prolipoprotein + sn-glycerol 3-phosphate(2-) in the intracellular. MNXR63856_i, encoded by MetaCyc_GH0V_1584_MONOMER.
- a prolipoprotein + H2O <-> a cleaved lipoprotein signal peptide + lipoprotein in the intracellular. MNXR61799_i (EC 3.4.23.36), encoded by MetaCyc_GH0V_2172_MONOMER.
- a 1,2-diacylglycerol-3-phosphate + holo-[acyl-carrier protein] <-> 1-acyl-sn-glycerol 3-phosphate + acyl-[acyl-carrier protein] in the intracellular. acyl-ACP:1-acyl-sn-glycerol-3-phosphate 2-O-acyltransferase (EC 2.3.1.51), no gene assigned. KEGG R09381.
- H(+) + NADH(2-) + a trans-2-enoyl-[acyl-carrier protein] <-> NAD(+) + acyl-[acyl-carrier protein] in the intracellular. acyl-[acyl-carrier-protein]:NAD+ oxidoreductase (EC 1.3.1.9), encoded by MetaCyc_GH0V_545_MONOMER. KEGG R01403.
- acyl-[acyl-carrier protein] + a reduced flavodoxin + dioxygen <-> a 7-hydroxy-long-chain acyl-[acp]: + an oxidized flavodoxin + H2O in the intracellular. RXN-13835, no gene assigned.
- a 7,8-dihydroxy-long-chain acyl-[acp]: + dioxygen + a reduced flavodoxin <-> 7-oxoheptanoyl-[acyl-carrier-protein]: + an n-alkanal + 2 H2O + an oxidized flavodoxin in the intracellular. RXN-13991, no gene assigned.
- acyl-[acyl-carrier protein] + 2 a reduced flavodoxin + 3 dioxygen <-> a pimelyl-[acp] + an n-alkanal + 2 an oxidized flavodoxin + 3 H2O + H(+) in the intracellular. RXN-13834, no gene assigned.
- a 7-hydroxy-long-chain acyl-[acp]: + a reduced flavodoxin + dioxygen <-> a 7,8-dihydroxy-long-chain acyl-[acp]: + an oxidized flavodoxin + H2O in the intracellular. RXN-13836, no gene assigned.
- H(+) + NADH(2-) + a trans hex-2-enoyl-[acp] <-> a hexanoyl-[acp] + NAD(+) in the intracellular. MNXR23949_i (EC 1.3.1.9), no gene assigned.
- H(+) + NADH(2-) + a trans dodec-2-enoyl-[acp] <-> a dodecanoyl-[acp] + NAD(+) in the intracellular. MNXR23952_i (EC 1.3.1.9), no gene assigned.
- H(+) + NADH(2-) + a trans-Δ2-decenoyl-[acp] <-> a decanoyl-[acp] + NAD(+) in the intracellular. MNXR23951_i (EC 1.3.1.9), no gene assigned.
- H(+) + NADH(2-) + a trans hexadecenoyl-[acp] <-> a palmitoyl-[acp] + NAD(+) in the intracellular. MNXR23954_i (EC 1.3.1.9), no gene assigned.
- H2O + a palmitoyl-[acp] <-> H(+) + palmitate + holo-[acyl-carrier protein] in the intracellular. MNXR37887_i (EC 3.1.2.14), no gene assigned.
- H2O + octanal + NAD(+) <-> 2 H(+) + NADH(2-) + octanoate in the intracellular. MNXR20704_i (EC 1.2.1.3), encoded by MetaCyc_GH0V_1953_MONOMER.
- NADH(2-) + H2O <-> (6R)-6beta-hydroxy-1,4,5,6-tetrahydronicotinamide adenine dinucleotide in the intracellular. MNXR22349_i, no gene assigned.
- NADH(2-) + H2O <-> (6S)-6beta-hydroxy-1,4,5,6-tetrahydronicotinamide adenine dinucleotide in the intracellular. MNXR22348_i, no gene assigned.
- NADH(2-) + 3-ammonio-2-oxopropyl phosphate(1-) + CO(2) <-> 4-(phosphonooxy)-L-threonine + NAD(+) in the intracellular. 4-(phosphonooxy)threonine:NAD oxidoreductase (EC 1.1.1.262), encoded by MetaCyc_GH0V_997_MONOMER. KEGG R05837.
- H2O + NAD(+) + a primary alcohol <-> H(+) + NADH(2-) + alkyl hydroperoxide in the intracellular. MNXR62107_i (EC 1.8.1.-), encoded by MetaCyc_GH0V_405_MONOMER or MetaCyc_GH0V_441_MONOMER or MetaCyc_GH0V_1653_MONOMER.
- H2O + 2 NAD(+) + UDP-N-acetyl-alpha-D-mannosamine <-> 3 H(+) + 2 NADH(2-) + UDP-N-acetyl-beta-D-mannosaminouronate in the intracellular. MNXR64215_i (EC 1.1.1.-), no gene assigned.
- H(+) + UDP + beta-D-ManNAcA-(1->4)-alpha-D-GlcNAc-1-diphospho-ditrans,octacis-undecaprenol <-> N-acetyl-D-glucosaminyldiphospho-ditrans,octacis-undecaprenol + UDP-N-acetyl-beta-D-mannosaminouronate in the intracellular. MNXR56888_i (EC 2.4.1.180), no gene assigned.
- UDP-N-acetyl-alpha-D-glucosamine(2-) + ditrans,octacis-undecaprenyl phosphate <-> N-acetyl-D-glucosaminyldiphospho-ditrans,octacis-undecaprenol + UMP(2-) in the intracellular. UDP-N-acetyl-D-glucosamine:undecaprenyl-phosphate N-acetyl-D-glucosamine phosphotransferase (EC 2.7.8.33), encoded by MetaCyc_GH0V_1523_MONOMER. KEGG R08856.
- ditrans,octacis-undecaprenyl phosphate + UDP-N-acetylmuramoyl-L-alanyl-γ-D-glutamyl-L-lysyl-D-alanine <-> N-acetylmuramoyl-L-alanyl-γ-D-glutamyl-L-lysyl- D-alanyl-diphosphoundecaprenol + UMP(2-) in the intracellular. MNXR37391_i (EC 2.7.8.13), encoded by MetaCyc_GH0V_578_MONOMER.
- H(+) + N-acetylmuramoyl-L-alanyl-D-glutamyl-L-lysyl-D-alanine-diphosphoundecaprenyl-N-acetylglucosamine + UDP <-> N-acetylmuramoyl-L-alanyl-γ-D-glutamyl-L-lysyl- D-alanyl-diphosphoundecaprenol + UDP-N-acetyl-alpha-D-glucosamine(2-) in the intracellular. MNXR62354_i (EC 2.4.1.227), encoded by MetaCyc_GH0V_402_MONOMER.
- H(+) + N-acetylglucosamine--N-acetylmuramyl-(pentapeptide) pyrophosphoryl-decaprenol + UDP <-> N-acetylmuramoyl-pentapeptide-diphospho-decaprenol + UDP-N-acetyl-alpha-D-glucosamine(2-) in the intracellular. MNXR62270_i (EC 2.4.1.227), encoded by MetaCyc_GH0V_402_MONOMER.
- UDP-N-acetylmuramoyl-L-alanyl-D-glutamyl-6-carboxy-L-lysyl-D-alanyl-D-alanine + trans,octacis-decaprenyl phosphate <-> N-acetylmuramoyl-pentapeptide-diphospho-decaprenol + UMP(2-) in the intracellular. MNXR62269_i (EC 2.7.8.-), encoded by MetaCyc_GH0V_578_MONOMER.
- UDP-N-acetylmuramoyl-L-alanyl-gamma-D-glutamyl-L-lysyl-D-alanyl-D-alanine(3-) + ditrans,octacis-undecaprenyl phosphate <-> undecaprenyldiphosphonato-N-acetylmuramoyl-L-alanyl-D-gamma-glutamyl-L-lysyl-D-alanyl-D-alanine + UMP(2-) in the intracellular. MNXR36198_i (EC 2.7.8.13), encoded by MetaCyc_GH0V_578_MONOMER.
- UMP(2-) + H2O <-> uridine + phosphate in the intracellular. RXN-14025, encoded by MetaCyc_GH0V_626_MONOMER or MetaCyc_GH0V_1222_MONOMER.
- H2O + uridine <-> uracil + aldehydo-D-ribose in the intracellular. MNXR6175_i (EC 3.2.2.3), no gene assigned.
- H2O + cytidine <-> aldehydo-D-ribose + cytosine in the intracellular. MNXR5507_i (EC 3.2.2.-), no gene assigned.
- beta-D-ribose <-> aldehydo-D-ribose in the intracellular. MNXR24255_i, no gene assigned.
- H2O + adenosine <-> adenine + aldehydo-D-ribose in the intracellular. MNXR20082_i (EC 3.2.2.7), no gene assigned.
- 2 H(+) + an epoxyqueuosine34 in tRNA + adenine + L-methionine zwitterion <-> a 7-aminomethyl-7-deazaguanosine34 in tRNA + S-adenosyl-L-methionine in the intracellular. MNXR24120_i (EC 2.4.99.17), encoded by MetaCyc_GH0V_1747_MONOMER.
- 7-ammoniomethyl-7-deazaguanine + a guanine34 in tRNA <-> a 7-aminomethyl-7-deazaguanosine34 in tRNA + guanine in the intracellular. MNXR63854_i (EC 2.4.2.29), encoded by MetaCyc_GH0V_1035_MONOMER.
- H(+) + queuine + a guanine34 in tRNA <-> guanine + queuosine at position 34 of a tRNA in the intracellular. MNXR62085_i (EC 2.4.2.29), encoded by MetaCyc_GH0V_1035_MONOMER.
- an epoxyqueuosine34 in tRNA <-> queuosine at position 34 of a tRNA in the intracellular. MNXR49556_i, no gene assigned.
- H(+) + menaquinol-7 + S-adenosyl-L-homocysteine <-> S-adenosyl-L-methionine + demethylmenaquinol-7 in the intracellular. MNXR62488_i (EC 2.1.1.163), encoded by MetaCyc_GH0V_724_MONOMER.
- H(+) + all-trans-Heptaprenyl diphosphate + 1,4-dihydroxy-2-naphthoate <-> diphosphate(3-) + CO(2) + demethylmenaquinol-7 in the intracellular. MNXR63708_i (EC 2.5.1.74), no gene assigned.
- H(+) + a 2(R)-hydroperoxy fatty acid <-> CO(2) + H2O + fatty aldehyde in the intracellular. MNXR63219_i, no gene assigned.
- H(+) + pyruvate + a [pyruvate dehydrogenase E2 protein] N6-lipoyl-L-lysine <-> CO(2) + a [pyruvate dehydrogenase E2 protein] N6-S-acetyldihydrolipoyl-L-lysine in the intracellular. MNXR24112_i (EC 1.2.4.1), encoded by MetaCyc_GH0V_494_MONOMER or MetaCyc_GH0V_495_MONOMER or MetaCyc_GH0V_569_MONOMER or MetaCyc_GH0V_570_MONOMER.
- Thiamine diphosphate + a [pyruvate dehydrogenase E2 protein] N6-S-acetyldihydrolipoyl-L-lysine <-> a [pyruvate dehydrogenase E2 protein] N6-lipoyl-L-lysine + 2-Hydroxyethyl-ThPP in the intracellular. MNXR62612_i, encoded by MetaCyc_GH0V_494_MONOMER or MetaCyc_GH0V_495_MONOMER or MetaCyc_GH0V_569_MONOMER or MetaCyc_GH0V_570_MONOMER.
- pyruvate + 2-Hydroxyethyl-ThPP <-> H(+) + 2-acetyllactate + Thiamine diphosphate in the intracellular. 2-Acetolactate pyruvate-lyase (carboxylating) (EC 2.2.1.6), encoded by Saut_1091 or Saut_1092. KEGG R03050, R04672.
- 2-Hydroxymuconate semialdehyde + CO(2) <-> H(+) + H(+) + 2-hydroxy-5-carboxymuconate-6-semialdehyde in the intracellular. MNXR62231_i, no gene assigned.
- H(+) + 2-hydroxy-5-carboxymuconate-6-semialdehyde <-> 3,4-dihydroxybenzoate + dioxygen in the intracellular. MNXR21085_i, no gene assigned.
- 2 Fe(2+) + 2 dioxygen <-> 2 Fe(3+) + 2 superoxide in the intracellular. MNXR22215_i, no gene assigned.
- H(+) + Fe(2+) + hydrogen peroxide <-> Fe(3+) + H2O + hydroxyl in the intracellular. MNXR62621_i, no gene assigned.
- H(+) + 8-oxo-dGTP <-> dGTP(3-) + hydroxyl in the intracellular. MNXR62372_i, no gene assigned.
- H(+) + 8-oxo-GTP <-> GTP + hydroxyl in the intracellular. MNXR62371_i, no gene assigned.
- H(+) + 2 H(+) + 2 Fe(2+) + sulfate <-> 2 Fe(3+) + H2O + HSO(3)(-) in the intracellular. MNXR20355_i, no gene assigned.
- H(+) + HSO(3)(-) <-> HSO(3)(-) in the intracellular. MNXR23192_i, no gene assigned.
- 3 H2O + [DsrC] persulfide <-> HSO(3)(-) + a DsrC protein with an intramolecular disulfide bond in the intracellular. MNXR21811_i (EC 1.8.99.1), no gene assigned.
- 2 H(+) + 2 superoxide <-> hydrogen peroxide + dioxygen in the intracellular. superoxide:superoxide oxidoreductase (EC 1.15.1.1), encoded by MetaCyc_GH0V_2164_MONOMER. KEGG R00275.
- nitroethane + dioxygen <-> nitrite + acetaldehyde + MNXM9214_i in the intracellular. MNXR19333_i (EC 1.13.12.16), encoded by MetaCyc_GH0V_763_MONOMER.
- 2 H2O + acetaldehyde <-> hydrogen peroxide + ethanol in the intracellular. MNXR1047_i (EC 1.11.1.6), encoded by MetaCyc_GH0V_1074_MONOMER.
- CoA + ethyl acetate <-> acetyl-CoA(4-) + ethanol in the intracellular. MNXR22090_i (EC 2.3.1.84), encoded by MetaCyc_GH0V_8_MONOMER.
- CoA + butyl acetate <-> acetyl-CoA(4-) + butan-1-ol in the intracellular. MNXR22089_i (EC 2.3.1.84), encoded by MetaCyc_GH0V_8_MONOMER.
- acetyl-CoA(4-) + 4-hydroxycinnamyl alcohol <-> coumaryl acetate + CoA in the intracellular. MNXR62719_i (EC 2.3.1.84), encoded by MetaCyc_GH0V_8_MONOMER.
- CoA + benzyl acetate <-> acetyl-CoA(4-) + benzyl alcohol in the intracellular. MNXR22773_i (EC 2.3.1.84), encoded by MetaCyc_GH0V_8_MONOMER.
- CoA + coniferyl acetate <-> acetyl-CoA(4-) + coniferol in the intracellular. MNXR23733_i (EC 2.3.1.84), encoded by MetaCyc_GH0V_8_MONOMER.
- CoA + phenethyl acetate <-> acetyl-CoA(4-) + 2-phenylethanol in the intracellular. MNXR29923_i (EC 2.3.1.84), encoded by MetaCyc_GH0V_8_MONOMER.
- CoA + geranyl acetate <-> acetyl-CoA(4-) + geraniol in the intracellular. MNXR23691_i (EC 2.3.1.84), encoded by MetaCyc_GH0V_8_MONOMER.
- CoA + acetyl ester <-> acetyl-CoA(4-) + a primary alcohol in the intracellular. Acetyl-CoA:alcohol O-acetyltransferase (EC 2.3.1.48, 2.3.1.84), encoded by MetaCyc_GH0V_8_MONOMER. KEGG R00627.
- H2O + cobalt-precorrin-5A <-> H(+) + cobalt-precorrin-5B + acetaldehyde in the intracellular. MNXR9226_i (EC 3.7.1.12), no gene assigned.
- 2 H(+) + S-adenosyl-L-homocysteine + cobalt-precorrin-6A <-> S-adenosyl-L-methionine + cobalt-precorrin-5B in the intracellular. MNXR9218_i (EC 2.1.1.195), no gene assigned.
- H(+) + menaquinol-9 + S-adenosyl-L-homocysteine <-> S-adenosyl-L-methionine + demethylmenaquinol-9 in the intracellular. MNXR23702_i (EC 2.1.1.163), encoded by MetaCyc_GH0V_724_MONOMER.
- S-adenosyl-L-homocysteine + cobalt-precorrin-5A <-> S-adenosyl-L-methionine + cobalt-precorrin-4 in the intracellular. MNXR37817_i (EC 2.1.1.133), encoded by MetaCyc_GH0V_864_MONOMER.
- H(+) + S-adenosyl-L-methionine + cobalt-precorrin-3 <-> S-adenosyl-L-homocysteine + cobalt-precorrin-4 in the intracellular. MNXR37816_i (EC 2.1.1.131), encoded by MetaCyc_GH0V_1964_MONOMER.
- H(+) + S-adenosyl-L-homocysteine + menaquinol-8 <-> S-adenosyl-L-methionine + 2-demethylmenaquinol-8 in the intracellular. MNXR710_i (EC 2.1.1.163), encoded by MetaCyc_GH0V_724_MONOMER.
- H(+) + S-adenosyl-L-homocysteine + cobalt-precorrin-3 <-> S-adenosyl-L-methionine + cobalt-precorrin-2 in the intracellular. MNXR37815_i (EC 2.1.1.151), encoded by MetaCyc_GH0V_864_MONOMER.
- H(+) + menaquinol-11 + S-adenosyl-L-homocysteine <-> S-adenosyl-L-methionine + demethylmenaquinol-11 in the intracellular. MNXR23774_i (EC 2.1.1.163), encoded by MetaCyc_GH0V_724_MONOMER.
- H(+) + menaquinol-13 + S-adenosyl-L-homocysteine <-> S-adenosyl-L-methionine + demethylmenaquinol-13 in the intracellular. MNXR23778_i (EC 2.1.1.163), encoded by MetaCyc_GH0V_724_MONOMER.
- H(+) + menaquinol-12 + S-adenosyl-L-homocysteine <-> S-adenosyl-L-methionine + demethylmenaquinol-12 in the intracellular. MNXR23775_i (EC 2.1.1.163), encoded by MetaCyc_GH0V_724_MONOMER.
- H(+) + menaquinone-7 + S-adenosyl-L-homocysteine <-> demethylmenaquinone-7 + S-adenosyl-L-methionine in the intracellular. MNXR23690_i (EC 2.1.1.163), no gene assigned.
- N7-methylguanine527 in 16S rRNA + S-adenosyl-L-homocysteine <-> guanine527 in 16S rRNA + S-adenosyl-L-methionine in the intracellular. MNXR21572_i (EC 2.1.1.170), encoded by MetaCyc_GH0V_360_MONOMER.
- 2 S-adenosyl-L-methionine + adenine2503 in 23S rRNA <-> 2-methyladenine2503 in 23S rRNA + S-adenosyl-L-homocysteine + 5'-deoxyadenosine + L-methionine zwitterion in the intracellular. MNXR21575_i (EC 2.1.1.192), encoded by MetaCyc_GH0V_2208_MONOMER.
- S-adenosyl-L-homocysteine + a protein c-terminal s-farnesyl-l-cysteine methyl ester <-> S-adenosyl-L-methionine + a protein c-terminal S-farnesyl-L-cysteine in the intracellular. MNXR19339_i (EC 2.1.1.100), encoded by MetaCyc_GH0V_67_MONOMER.
- a peptide + a protein c-terminal S-farnesyl-L-cysteine <-> a protein S-farnesyl-L-cysteine in the intracellular. MNXR62447_i (EC 3.4.24.84), encoded by MetaCyc_GH0V_1460_MONOMER.
- S-adenosyl-L-methionine + an inactive ribonucleoside triphosphate reductase <-> an active ribonucleoside triphosphate reductase + 5'-deoxyadenosine + L-methionine zwitterion in the intracellular. MNXR20781_i (EC 1.97.1.-), encoded by MetaCyc_GH0V_260_MONOMER.
- H2O + a protein with N-terminal methionine <-> L-methionine zwitterion + a peptide in the intracellular. MNXR61744_i (EC 3.4.11.18), encoded by MetaCyc_GH0V_241_MONOMER.
- thioredoxin + a protein-L-methionine-(S)-S-oxide <-> thioredoxin disulfide + H2O + L-methionine zwitterion in the intracellular. MNXR63596_i (EC 1.8.4.11), encoded by MetaCyc_GH0V_121_MONOMER.
- thioredoxin + a protein-L-methionine-(R)-S-oxide <-> thioredoxin disulfide + H2O + L-methionine zwitterion in the intracellular. MNXR61474_i (EC 1.8.4.12), encoded by MetaCyc_GH0V_1736_MONOMER.
- thioredoxin + ribonucleoside diphosphate <-> thioredoxin disulfide + H2O + 2'-deoxyribonucleoside diphosphate in the intracellular. 2'-Deoxyribonucleoside diphosphate:oxidized-thioredoxin 2'-oxidoreductase (EC 1.17.4.1), encoded by MetaCyc_GH0V_9_MONOMER or MetaCyc_GH0V_2213_MONOMER. KEGG R04294.
- thioredoxin <-> thioredoxin disulfide + 2 e(-) in the intracellular. MNXR64198_i, no gene assigned.
- H2O + a peptide <-> an L-amino acid + a peptide in the intracellular. MNXR61739_i (EC 3.4.11.1, 3.4.11.14, 3.4.11.16, 3.4.11.9, 3.4.16.5, 3.4.17.1, 3.4.17.18, 3.4.17.19), encoded by MetaCyc_GH0V_1269_MONOMER.
- H2O + a peptide with a leader sequence <-> a leader sequence + a peptide in the intracellular. MNXR61786_i (EC 3.4.21.89), encoded by MetaCyc_GH0V_1262_MONOMER.
- protein polypeptide chain <-> a peptide in the intracellular. MNXR61742_i (EC 3.4.11.15, 3.4.11.20, 3.4.11.21, 3.4.11.3, 3.4.11.6, 3.4.18.1, 3.4.21.-, 3.4.21.1, 3.4.21.10, 3.4.21.100, 3.4.21.102, 3.4.21.103, 3.4.21.106, 3.4.21.107, 3.4.21.108, 3.4.21.109, 3.4.21.112, 3.4.21.117, 3.4.21.118, 3.4.21.12, 3.4.21.19, 3.4.21.2, 3.4.21.20, 3.4.21.25, 3.4.21.26, 3.4.21.3, 3.4.21.34, 3.4.21.35, 3.4.21.36, 3.4.21.37, 3.4.21.39, 3.4.21.4, 3.4.21.48, 3.4.21.49, 3.4.21.50, 3.4.21.53, 3.4.21.57, 3.4.21.59, 3.4.21.61, 3.4.21.62, 3.4.21.63, 3.4.21.64, 3.4.21.65, 3.4.21.66, 3.4.21.67, 3.4.21.70, 3.4.21.71, 3.4.21.76, 3.4.21.78, 3.4.21.79, 3.4.21.80, 3.4.21.81, 3.4.21.82, 3.4.21.90, 3.4.21.91, 3.4.21.92, 3.4.21.93, 3.4.21.94, 3.4.21.96, 3.4.21.97, 3.4.21.99, 3.4.22.1, 3.4.22.10, 3.4.22.15, 3.4.22.16, 3.4.22.2, 3.4.22.25, 3.4.22.27, 3.4.22.3, 3.4.22.30, 3.4.22.31, 3.4.22.32, 3.4.22.33, 3.4.22.34, 3.4.22.35, 3.4.22.37, 3.4.22.38, 3.4.22.39, 3.4.22.41, 3.4.22.42, 3.4.22.43, 3.4.22.44, 3.4.22.46, 3.4.22.47, 3.4.22.48, 3.4.22.50, 3.4.22.51, 3.4.22.52, 3.4.22.6, 3.4.22.67, 3.4.22.7, 3.4.22.8, 3.4.23.1, 3.4.23.12, 3.4.23.16, 3.4.23.18, 3.4.23.19, 3.4.23.2, 3.4.23.20, 3.4.23.21, 3.4.23.22, 3.4.23.23, 3.4.23.24, 3.4.23.25, 3.4.23.26, 3.4.23.28, 3.4.23.29, 3.4.23.3, 3.4.23.30, 3.4.23.31, 3.4.23.32, 3.4.23.34, 3.4.23.40, 3.4.23.41, 3.4.23.42, 3.4.23.44, 3.4.23.47, 3.4.23.49, 3.4.23.5, 3.4.24.1, 3.4.24.11, 3.4.24.12, 3.4.24.15, 3.4.24.17, 3.4.24.18, 3.4.24.20, 3.4.24.21, 3.4.24.22, 3.4.24.23, 3.4.24.24, 3.4.24.25, 3.4.24.26, 3.4.24.27, 3.4.24.28, 3.4.24.29, 3.4.24.30, 3.4.24.31, 3.4.24.33, 3.4.24.34, 3.4.24.35, 3.4.24.36, 3.4.24.37, 3.4.24.38, 3.4.24.39, 3.4.24.40, 3.4.24.41, 3.4.24.42, 3.4.24.43, 3.4.24.44, 3.4.24.45, 3.4.24.46, 3.4.24.47, 3.4.24.48, 3.4.24.49, 3.4.24.50, 3.4.24.51, 3.4.24.52, 3.4.24.53, 3.4.24.54, 3.4.24.6, 3.4.24.60, 3.4.24.61, 3.4.24.62, 3.4.24.63, 3.4.24.65, 3.4.24.66, 3.4.24.67, 3.4.24.69, 3.4.24.72, 3.4.24.73, 3.4.24.74, 3.4.24.78, 3.4.24.81, 3.4.24.83, 3.4.24.85, 3.4.25.1, 5.3.4.1), encoded by MetaCyc_GH0V_1844_MONOMER or MetaCyc_GH0V_1040_MONOMER or MetaCyc_GH0V_1668_MONOMER or MetaCyc_GH0V_1512_MONOMER or MetaCyc_GH0V_2170_MONOMER.
- a peptide <-> a collagen in the intracellular. MNXR61805_i (EC 3.4.24.3, 3.4.24.7), encoded by MetaCyc_GH0V_1857_MONOMER.
- H2O + a O-sialoglycoprotein <-> a peptide in the intracellular. MNXR61809_i (EC 3.4.24.57), encoded by MetaCyc_GH0V_101_MONOMER.
- H2O + peptidoglycan <-> N-acetylmuramate + a peptide in the intracellular. MNXR61806_i (EC 3.4.24.32, 3.5.1.28), encoded by MetaCyc_GH0V_764_MONOMER.
- oligopeptide <-> a peptide in the intracellular. MNXR61783_i (EC 3.4.21.83, 3.4.24.16, 3.4.24.70), encoded by MetaCyc_GH0V_745_MONOMER.
- S-adenosyl-L-homocysteine + malonyl-CoA methyl ester <-> S-adenosyl-L-methionine + malonyl-CoA in the intracellular. MNXR62389_i (EC 2.1.1.197), no gene assigned.
- S-adenosyl-L-methionine + peptidyl-glutamate <-> a protein-L-glutamate--O5-methyl-ester + S-adenosyl-L-homocysteine in the intracellular. MNXR61903_i (EC 2.1.1.80), encoded by MetaCyc_GH0V_1005_MONOMER.
- methanol + peptidyl-glutamate <-> a protein-L-glutamate--O5-methyl-ester + H2O in the intracellular. MNXR62022_i (EC 3.1.1.61), encoded by MetaCyc_GH0V_1003_MONOMER.
- H(+) + S-adenosyl-L-homocysteine + N1-methylguanine37 in tRNA <-> guanine37 in tRNA + S-adenosyl-L-methionine in the intracellular. MNXR57540_i (EC 2.1.1.228), encoded by MetaCyc_GH0V_1803_MONOMER.
- H(+) + S-adenosyl-L-homocysteine + ubiquinol-8 <-> S-adenosyl-L-methionine + 3-demethylubiquinol-8 in the intracellular. MNXR1632_i (EC 2.1.1.64), no gene assigned.
- H(+) + 2 S-adenosyl-L-homocysteine + precorrin-2(7-) <-> 2 S-adenosyl-L-methionine + uroporphyrinogen III(8-) in the intracellular. MNXR5286_i (EC 2.1.1.107), encoded by MetaCyc_GH0V_864_MONOMER.
- H(+) + S-adenosyl-L-homocysteine + a [protein]-N5-methyl-L-glutamine <-> S-adenosyl-L-methionine + a [protein]-L-glutamine in the intracellular. MNXR24116_i, encoded by MetaCyc_GH0V_1459_MONOMER.
- S-adenosyl-L-homocysteine + N7-methylguanine46 in tRNA <-> guanine46 in tRNA + S-adenosyl-L-methionine in the intracellular. MNXR24845_i (EC 2.1.1.33), encoded by MetaCyc_GH0V_839_MONOMER.
- H(+) + S-adenosyl-L-homocysteine + tRNA containing 5-methylaminomethyl-2-thiouridylate <-> S-adenosyl-L-methionine + a tRNA containing 5-aminomethyl-2-thiouridine in the intracellular. S-adenosyl-L-methionine:tRNA 5-methylaminomethyl-2-thiouridine methyltransferase (EC 2.1.1.61), encoded by MetaCyc_GH0V_738_MONOMER. KEGG R00601.
- H(+) + S-adenosyl-L-homocysteine + a protein L-β-isoaspartate α-methyl ester <-> S-adenosyl-L-methionine + a [protein]-L-β-isoaspartate in the intracellular. MNXR19361_i (EC 2.1.1.77), encoded by MetaCyc_GH0V_11_MONOMER or MetaCyc_GH0V_617_MONOMER.
- nitrite + ferricytochrome <-> nitrate + ferrocytochrome in the intracellular. MNXR62049_i (EC 1.9.6.1), encoded by MetaCyc_GH0V_756_MONOMER or MetaCyc_GH0V_757_MONOMER or MetaCyc_GH0V_1283_MONOMER.
- dioxygen + dinitrogen <-> 2 nitric oxide in the intracellular. R09996, no gene assigned. KEGG R09996.
- H2O + 2 an oxidized pseudoazurin + dinitrogen oxide <-> 2 H(+) + a reduced pseudoazurin + 2 nitric oxide in the intracellular. MNXR22275_i (EC 1.7.9.-), encoded by MetaCyc_GH0V_871_MONOMER.
- H(+) + 2 H2O + hydrogen peroxide + quinolinate(2-) + phosphate <-> dioxygen + L-aspartate(1-) + glycerone phosphate in the intracellular. MNXR20684_i, encoded by MetaCyc_GH0V_712_MONOMER.
- 2 H(+) + ATP + L-aspartate(1-) + tRNA(Asx) <-> diphosphate(3-) + AMP + L-aspartyl-tRNA(Asx) in the intracellular. MNXR61840_i (EC 6.1.1.23), encoded by MetaCyc_GH0V_1229_MONOMER.
- 2 H(+) + diphosphate(3-) + AMP + a [tRNAIle2]-2-lysidine34 <-> a [tRNAIle2]-cytidine34 + ATP + L-lysinium(1+) in the intracellular. MNXR63196_i (EC 6.3.4.19), encoded by MetaCyc_GH0V_558_MONOMER.
- 4-hydroxybenzoate + all-trans-Heptaprenyl diphosphate <-> diphosphate(3-) + 3-heptaprenyl-4-hydroxybenzoate in the intracellular. MNXR63715_i (EC 2.5.1.39), encoded by MetaCyc_GH0V_398_MONOMER.
- H(+) + diphosphate(3-) + 3-decaprenyl-4-hydroxybenzoate <-> 4-hydroxybenzoate + all-trans-decaprenyl diphosphate in the intracellular. MNXR56197_i (EC 2.5.1.39), encoded by MetaCyc_GH0V_398_MONOMER.
- 4-hydroxybenzoate + a polyisoprenyl diphosphate <-> diphosphate(3-) + a 4-hydroxy-3-polyprenylbenzoate in the intracellular. MNXR21421_i (EC 2.5.1.39), encoded by MetaCyc_GH0V_398_MONOMER.
- 2 diphosphate(3-) + c-di-GMP(2-) <-> 2 GTP in the intracellular. GTP:GTP guanylyltransferase (EC 2.7.7.65), encoded by MetaCyc_GH0V_4_MONOMER or MetaCyc_GH0V_70_MONOMER or MetaCyc_GH0V_310_MONOMER or MetaCyc_GH0V_357_MONOMER or MetaCyc_GH0V_373_MONOMER or MetaCyc_GH0V_408_MONOMER or MetaCyc_GH0V_603_MONOMER or MetaCyc_GH0V_647_MONOMER or MetaCyc_GH0V_758_MONOMER or MetaCyc_GH0V_918_MONOMER or MetaCyc_GH0V_956_MONOMER or MetaCyc_GH0V_963_MONOMER or MetaCyc_GH0V_982_MONOMER or MetaCyc_GH0V_1091_MONOMER or MetaCyc_GH0V_1112_MONOMER or MetaCyc_GH0V_1290_MONOMER or MetaCyc_GH0V_1334_MONOMER or MetaCyc_GH0V_1359_MONOMER or MetaCyc_GH0V_1386_MONOMER or MetaCyc_GH0V_1433_MONOMER or MetaCyc_GH0V_1487_MONOMER or MetaCyc_GH0V_1495_MONOMER or MetaCyc_GH0V_1558_MONOMER or MetaCyc_GH0V_1582_MONOMER or MetaCyc_GH0V_1704_MONOMER or MetaCyc_GH0V_1756_MONOMER or MetaCyc_GH0V_1763_MONOMER or MetaCyc_GH0V_1889_MONOMER or MetaCyc_GH0V_1931_MONOMER or MetaCyc_GH0V_2128_MONOMER or MetaCyc_GH0V_2169_MONOMER. KEGG R08057.
- diphosphate(3-) + CMP-N-acyl-beta-neuraminate <-> N-acylneuraminate + CTP(3-) in the intracellular. CTP:N-acylneuraminate cytidylyltransferase (EC 2.7.7.43), encoded by MetaCyc_GH0V_135_MONOMER. KEGG R02599.
- H(+) + a 1,2-diacylglycerol-3-phosphate + CTP(3-) <-> diphosphate(3-) + a CDP-2,3,4-saturated-diacylglycerol in the intracellular. MNXR63932_i (EC 2.7.7.41), encoded by MetaCyc_GH0V_99_MONOMER.
- H2O + GTP <-> H(+) + diphosphate(3-) + 7,8-dihydro-D-neopterin 2',3'-cyclic phosphate(1-) + formate in the intracellular. MNXR20824_i (EC 3.5.4.n2), encoded by MetaCyc_GH0V_1971_MONOMER or MetaCyc_GH0V_2142_MONOMER.
- H(+) + N(2)-formyl-N(1)-(5-phospho-D-ribosyl)glycinamide(2-) + ADP + phosphate <-> ATP + formate + N(1)-(5-phospho-D-ribosyl)glycinamide(1-) in the intracellular. glycinamide ribonucleotide transformylase (EC 2.1.2.-), encoded by MetaCyc_GH0V_44_MONOMER. KEGG R06974.
- H(+) + a reduced hydrogenase 3 + CO(2) <-> an oxidized hydrogenase 3 + formate in the intracellular. MNXR22038_i, no gene assigned.
- 2 H(+) + a reduced hydrogenase 3 <-> an oxidized hydrogenase 3 + H2 in the intracellular. MNXR62576_i, encoded by MetaCyc_GH0V_1345_MONOMER.
- H2O + GTP <-> H(+) + formate + 7,8-dihydroneopterin 3'-triphosphate(4-) in the intracellular. GTP 7,8-8,9-dihydrolase (EC 3.5.4.16), encoded by MetaCyc_GH0V_1971_MONOMER or MetaCyc_GH0V_2142_MONOMER or MetaCyc_GH0V_2202_MONOMER. KEGG R00424.
- H2O + formyl-L-methionyl peptide <-> H(+) + formate + methionyl peptide in the intracellular. Formyl-L-methionyl peptide amidohydrolase (EC 3.5.1.88), encoded by MetaCyc_GH0V_2168_MONOMER. KEGG R05635.
- H(+) + MoO2-molybdopterin cofactor + GTP <-> diphosphate(3-) + Mo(VI)-molybdopterin guanine dinucleotide in the intracellular. MNXR63860_i (EC 2.7.7.77), encoded by MetaCyc_GH0V_1165_MONOMER or MetaCyc_GH0V_2141_MONOMER.
- ATP + messenger RNA <-> diphosphate(3-) + messenger RNA in the intracellular. MNXR62071_i (EC 2.7.7.19), encoded by MetaCyc_GH0V_6_MONOMER.
- H(+) + 2 phosphate <-> diphosphate(3-) + H2O in the intracellular. diphosphate phosphohydrolase (EC 3.6.1.1), encoded by MetaCyc_GH0V_1102_MONOMER. KEGG R00004.
- Dimethylallyl diphosphate + polynucleotide <-> diphosphate(3-) + a tRNA containing N6-dimethylallyladenosine in the intracellular. MNXR63935_i (EC 2.5.1.75), encoded by MetaCyc_GH0V_393_MONOMER.